Cardiolipin Biosynthesis CL(i-12:0/17:0/i-21:0/i-21:0) (SMP0665329)

Organism: Rattus norvegicus
Category: Metabolite Pathway / Metabolic
Propagated by homology from SMP0224818

Description:
Cardiolipin (CL) is an important component of the inner mitochondrial membrane where it constitutes about 20% of the total lipid composition. It is essential for the optimal function of numerous enzymes that are involved in mitochondrial energy metabolism (Wikipedia). Cardiolipin biosynthesis occurs mainly in the mitochondria, but there also exists an alternative synthesis route for CDP-diacylglycerol that takes place in the endoplasmic reticulum. This second route may supplement this pathway. All membrane-localized enzymes are coloured dark green in the image. First, dihydroxyacetone phosphate (or glycerone phosphate) from glycolysis is used by the cytosolic enzyme glycerol-3-phosphate dehydrogenase [NAD(+)] to synthesize sn-glycerol 3-phosphate. Second, the mitochondrial outer membrane enzyme glycerol-3-phosphate acyltransferase esterifies an acyl-group to the sn-1 position of sn-glycerol 3-phosphate to form 1-acyl-sn-glycerol 3-phosphate (lysophosphatidic acid or LPA). Third, the enzyme 1-acyl-sn-glycerol-3-phosphate acyltransferase converts LPA into phosphatidic acid (PA or 1,2-diacyl-sn-glycerol 3-phosphate) by esterifying an acyl-group to the sn-2 position of the glycerol backbone. PA is then transferred to the inner mitochondrial membrane to continue cardiolipin synthesis. Fourth, magnesium-dependent phosphatidate cytidylyltransferase catalyzes the conversion of PA into CDP-diacylglycerol. Fifth, CDP-diacylglycerol--glycerol-3-phosphate 3-phosphatidyltransferase synthesizes phosphatidylglycerophosphate (PGP). Sixth, phosphatidylglycerophosphatase and protein-tyrosine phosphatase dephosphorylates PGP to form phosphatidylglycerol (PG). Last, cardiolipin synthase catalyzes the synthesis of cardiolipin by transferring a phosphatidyl group from a second CDP-diacylglycerol to PG. It requires a divalent metal cation cofactor.

References:
PMID 15057822, PMID 22673903, PMID 15489334, PMID 15632090